Pathway: Lipopolysaccharide biosynthesis - Campylobacter coli RM4661
KEGG pathway ccy00540
Organism: Campylobacter coli RM4661 (Prokaryotes > Bacteria > Campylobacterota > Campylobacter)
Projected from a reference pathway through KEGG orthologs, so not all of it need apply to this organism.
Class: Metabolism > Glycan biosynthesis and metabolism

Lipopolysaccharide (LPS) is the major component of the outer membrane of Gram-negative bacteria consisting of three domains: a hydrophobic anchor called lipid A, a non-repeating core oligosaccharide (OS) and a repetitive glycan polymer called O-antigen or O-polysaccharide (O-PS). The enzymes for the biosynthesis of lipid A are well conserved among Gram-negative bacterial species. The core OS connecting lipid A with O-antigen is divided into inner and outer parts. Five core types, K-12 and R1-R4, are identified in Escherichia coli, with the common inner part composed of Kdo (ketodeoxyoctulosonic acid) and Hep (heptose) residues and the outer part made of various sugar residues. O-antigen is the most variable part used for serotyping of pathogenic Escherichia coli, where about 170 types are known. All three domains are involved in toxicity, pathogenicity, antimicrobial resistance and other activities.

KDO2-lipid A biosynthesis, Raetz pathway, LpxL-LpxM type (module M00060, partly present):
1. UDP-N-acetyl-alpha-D-glucosamine => UDP-3-O-(3-hydroxytetradecanoyl)-N-acetylglucosamine. (3R)-3-Hydroxytetradecanoyl-[acyl-carrier protein] + UDP-N-acetyl-alpha-D-glucosamine <=> Acyl-carrier protein + UDP-3-O-(3-hydroxytetradecanoyl)-N-acetylglucosamine (R04567, EC 2.3.1.129). Catalysed by UDP-N-acetylglucosamine acyltransferase: YSS_01090.
2. UDP-3-O-(3-hydroxytetradecanoyl)-N-acetylglucosamine => UDP-3-O-(3-hydroxytetradecanoyl)-D-glucosamine. UDP-3-O-(3-hydroxytetradecanoyl)-N-acetylglucosamine + H2O <=> UDP-3-O-(3-hydroxytetradecanoyl)-D-glucosamine + Acetate (R04587, EC 3.5.1.108). Catalysed by UDP-3-O-[3-hydroxymyristoyl] N-acetylglucosamine deacetylase: YSS_09270.
3. UDP-3-O-(3-hydroxytetradecanoyl)-D-glucosamine => UDP-2,3-bis(3-hydroxytetradecanoyl)glucosamine. UDP-3-O-(3-hydroxytetradecanoyl)-D-glucosamine + (3R)-3-Hydroxytetradecanoyl-[acyl-carrier protein] <=> UDP-2,3-bis(3-hydroxytetradecanoyl)glucosamine + Acyl-carrier protein (R04550, EC 2.3.1.191). Catalysed by UDP-3-O-[3-hydroxymyristoyl] glucosamine N-acyltransferase: YSS_06930.
4. UDP-2,3-bis(3-hydroxytetradecanoyl)glucosamine => Lipid X. UDP-2,3-bis(3-hydroxytetradecanoyl)glucosamine + H2O <=> UMP + Lipid X (R04549, EC 3.6.1.54). Catalysed by UDP-2,3-diacylglucosamine hydrolase: YSS_01190.
5. UDP-2,3-bis(3-hydroxytetradecanoyl)glucosamine + Lipid X => Lipid A disaccharide. UDP-2,3-bis(3-hydroxytetradecanoyl)glucosamine + Lipid X <=> UDP + Lipid A disaccharide (R04606, EC 2.4.1.182). Catalysed by lipid-A-disaccharide synthase: YSS_01200.
6. Lipid A disaccharide => 2,3,2'3'-Tetrakis(3-hydroxytetradecanoyl)-D-glucosaminyl-1,6-beta-D-glucosamine 1,4'-bisphosphate. ATP + Lipid A disaccharide <=> ADP + 2,3,2'3'-Tetrakis(3-hydroxytetradecanoyl)-D-glucosaminyl-1,6-beta-D-glucosamine 1,4'-bisphosphate (R04657, EC 2.7.1.130). Catalysed by tetraacyldisaccharide 4'-kinase: YSS_04060.
7. 2,3,2'3'-Tetrakis(3-hydroxytetradecanoyl)-D-glucosaminyl-1,6-beta-D-glucosamine 1,4'-bisphosphate => 3-Deoxy-D-manno-octulosonyl-lipid IV(A). 2,3,2'3'-Tetrakis(3-hydroxytetradecanoyl)-D-glucosaminyl-1,6-beta-D-glucosamine 1,4'-bisphosphate + CMP-3-deoxy-D-manno-octulosonate <=> 3-Deoxy-D-manno-octulosonyl-lipid IV(A) + CMP (R04658, EC 2.4.99.12). Catalysed by 3-deoxy-D-manno-octulosonic-acid transferase: YSS_03275.
8. 3-Deoxy-D-manno-octulosonyl-lipid IV(A) => KDO2-lipid IVA. 3-Deoxy-D-manno-octulosonyl-lipid IV(A) + CMP-3-deoxy-D-manno-octulosonate <=> KDO2-lipid IVA + CMP (R05074, EC 2.4.99.13). Catalysed by 3-deoxy-D-manno-octulosonic-acid transferase: YSS_03275.
9. KDO2-lipid IVA => Lauroyl-KDO2-lipid IV(A). Dodecanoyl-[acyl-carrier protein] + KDO2-lipid IVA <=> Lauroyl-KDO2-lipid IV(A) + Acyl-carrier protein (R05146, EC 2.3.1.241). Catalysed by Kdo2-lipid IVA lauroyltransferase/acyltransferase: YSS_06135.
10. Lauroyl-KDO2-lipid IV(A) => KDO2-lipid A. Reaction R05075. No gene is listed for this step.

Further reactions:
* 1-Dephospho-KDO2-lipid A => 1-PEtN-KDO2-lipid A. Phosphatidylethanolamine + 1-Dephospho-KDO2-lipid A <=> Diacylglycerol + 1-PEtN-KDO2-lipid A (R12202, EC 2.7.8.43). Catalysed by lipid A ethanolaminephosphotransferase: YSS_08405.
* KDO2-lipid A => KDO2-lipid A 1-(2-aminoethyl diphosphate). Phosphatidylethanolamine + KDO2-lipid A <=> Diacylglycerol + KDO2-lipid A 1-(2-aminoethyl diphosphate) (R11555, EC 2.7.8.43). Catalysed by lipid A ethanolaminephosphotransferase: YSS_08405.
* KDO2-lipid A 1-(2-aminoethyl diphosphate) => KDO2-lipid A 1,4'-bis(2-aminoethyl diphosphate). Phosphatidylethanolamine + KDO2-lipid A 1-(2-aminoethyl diphosphate) <=> Diacylglycerol + KDO2-lipid A 1,4'-bis(2-aminoethyl diphosphate) (R11557, EC 2.7.8.43). Catalysed by lipid A ethanolaminephosphotransferase: YSS_08405.
* Octadecanoyl-[acyl-carrier protein] + H. pylori KDO2-lipid IVA <=> Stearoyl-KDO2-lipid IVA + Acyl-carrier protein (R12193, EC 2.3.1.-). Catalysed by Kdo2-lipid IVA lauroyltransferase/acyltransferase: YSS_06135.
* 3-Deoxy-D-manno-octulosonyl-lipid IV(A) + CMP-3-deoxy-D-manno-octulosonate <=> Di[3-deoxy-D-manno-octulosonyl]-lipid IV(A) + CMP (R06285, EC 2.4.99.13). Catalysed by 3-deoxy-D-manno-octulosonic-acid transferase: YSS_03275.

Other genes on the map:
* YSS_06130: lipopolysaccharide heptosyltransferase [K02841; EC 2.4.99.23]
* YSS_06195: ADP-heptose--LPS heptosyltransferase [K02843; EC 2.4.99.24]
